# Fatty acid metabolism - Meyerozyma guilliermondii
KEGG pathway pgu01212
Organism: Meyerozyma guilliermondii (Eukaryotes > Fungi > Ascomycetes > Pichiomycetes)
Genes are placed on KEGG's reference pathway by orthology. The organism may not use every step.
Class: Pathway map

## Fatty acid biosynthesis, elongation (module M00083, complete in this genome)
Step 1: Acetyl-[acyl-carrier protein] + Malonyl-[acyl-carrier protein] => Acetoacetyl-[acp]. Acetyl-[acyl-carrier protein] + Malonyl-[acyl-carrier protein] <=> Acetoacetyl-[acp] + CO2 + Acyl-carrier protein (R04355, EC 2.3.1.179, 2.3.1.86). Catalysed by fatty acid synthase subunit alpha, fungi type: PGUG_02105; 3-oxoacyl-[acyl-carrier-protein] synthase II: PGUG_01824.
Step 2: Acetoacetyl-[acp] => (3R)-3-Hydroxybutanoyl-[acyl-carrier protein]. (3R)-3-Hydroxybutanoyl-[acyl-carrier protein] + NADP+ <=> Acetoacetyl-[acp] + NADPH + H+ (R04533, EC 1.1.1.100, 2.3.1.86). Catalysed by 3-oxoacyl-[acyl-carrier protein] reductase: PGUG_03250; fatty acid synthase subunit alpha, fungi type: PGUG_02105.
Step 3: (3R)-3-Hydroxybutanoyl-[acyl-carrier protein] => But-2-enoyl-[acyl-carrier protein]. (3R)-3-Hydroxybutanoyl-[acyl-carrier protein] <=> But-2-enoyl-[acyl-carrier protein] + H2O (R04428, EC 2.3.1.86, 4.2.1.-). Catalysed by fatty acid synthase subunit beta, fungi type: PGUG_02173; 3-hydroxyacyl-thioester dehydratase, fungi type: PGUG_04573.
Step 4: But-2-enoyl-[acyl-carrier protein] => Butyryl-[acp]. Butyryl-[acp] + NADP+ <=> But-2-enoyl-[acyl-carrier protein] + NADPH + H+ (R04430, EC 2.3.1.86, 1.3.1.-). Catalysed by fatty acid synthase subunit beta, fungi type: PGUG_02173; mitochondrial enoyl-[acyl-carrier protein] reductase / trans-2-enoyl-CoA reductase: PGUG_01862, PGUG_05322.
Step 5: Butyryl-[acp] + Malonyl-[acyl-carrier protein] => 3-Oxohexanoyl-[acp]. Butyryl-[acp] + Malonyl-[acyl-carrier protein] <=> 3-Oxohexanoyl-[acp] + CO2 + Acyl-carrier protein (R04952, EC 2.3.1.179, 2.3.1.86). Catalysed by fatty acid synthase subunit alpha, fungi type: PGUG_02105; 3-oxoacyl-[acyl-carrier-protein] synthase II: PGUG_01824.
Step 6: 3-Oxohexanoyl-[acp] => (3R)-3-Hydroxyhexanoyl-[acyl-carrier protein]. (3R)-3-Hydroxyhexanoyl-[acyl-carrier protein] + NADP+ <=> 3-Oxohexanoyl-[acp] + NADPH + H+ (R04953, EC 1.1.1.100, 2.3.1.86). Catalysed by 3-oxoacyl-[acyl-carrier protein] reductase: PGUG_03250; fatty acid synthase subunit alpha, fungi type: PGUG_02105.
Step 7: (3R)-3-Hydroxyhexanoyl-[acyl-carrier protein] => trans-Hex-2-enoyl-[acp]. (3R)-3-Hydroxyhexanoyl-[acyl-carrier protein] <=> trans-Hex-2-enoyl-[acp] + H2O (R04954, EC 2.3.1.86, 4.2.1.-). Catalysed by fatty acid synthase subunit beta, fungi type: PGUG_02173; 3-hydroxyacyl-thioester dehydratase, fungi type: PGUG_04573.
Step 8: trans-Hex-2-enoyl-[acp] => Hexanoyl-[acp]. Hexanoyl-[acp] + NADP+ <=> trans-Hex-2-enoyl-[acp] + NADPH + H+ (R04956, EC 2.3.1.86, 1.3.1.-). Catalysed by fatty acid synthase subunit beta, fungi type: PGUG_02173; mitochondrial enoyl-[acyl-carrier protein] reductase / trans-2-enoyl-CoA reductase: PGUG_01862, PGUG_05322.
Step 9: Hexanoyl-[acp] + Malonyl-[acyl-carrier protein] => 3-Oxooctanoyl-[acp]. Hexanoyl-[acp] + Malonyl-[acyl-carrier protein] <=> 3-Oxooctanoyl-[acp] + CO2 + Acyl-carrier protein (R04957, EC 2.3.1.179, 2.3.1.86). Catalysed by fatty acid synthase subunit alpha, fungi type: PGUG_02105; 3-oxoacyl-[acyl-carrier-protein] synthase II: PGUG_01824.
Step 10: 3-Oxooctanoyl-[acp] => (3R)-3-Hydroxyoctanoyl-[acyl-carrier protein]. (3R)-3-Hydroxyoctanoyl-[acyl-carrier protein] + NADP+ <=> 3-Oxooctanoyl-[acp] + NADPH + H+ (R04536, EC 1.1.1.100, 2.3.1.86). Catalysed by 3-oxoacyl-[acyl-carrier protein] reductase: PGUG_03250; fatty acid synthase subunit alpha, fungi type: PGUG_02105.
Step 11: (3R)-3-Hydroxyoctanoyl-[acyl-carrier protein] => trans-Oct-2-enoyl-[acp]. (3R)-3-Hydroxyoctanoyl-[acyl-carrier protein] <=> trans-Oct-2-enoyl-[acp] + H2O (R04537, EC 2.3.1.86, 4.2.1.-). Catalysed by fatty acid synthase subunit beta, fungi type: PGUG_02173; 3-hydroxyacyl-thioester dehydratase, fungi type: PGUG_04573.
Step 12: trans-Oct-2-enoyl-[acp] => Octanoyl-[acp]. Octanoyl-[acp] + NADP+ <=> trans-Oct-2-enoyl-[acp] + NADPH + H+ (R04959, EC 2.3.1.86, 1.3.1.-). Catalysed by fatty acid synthase subunit beta, fungi type: PGUG_02173; mitochondrial enoyl-[acyl-carrier protein] reductase / trans-2-enoyl-CoA reductase: PGUG_01862, PGUG_05322.
Step 13: Octanoyl-[acp] + Malonyl-[acyl-carrier protein] => 3-Oxodecanoyl-[acp]. Octanoyl-[acp] + Malonyl-[acyl-carrier protein] <=> 3-Oxodecanoyl-[acp] + CO2 + Acyl-carrier protein (R04960, EC 2.3.1.179, 2.3.1.86). Catalysed by fatty acid synthase subunit alpha, fungi type: PGUG_02105; 3-oxoacyl-[acyl-carrier-protein] synthase II: PGUG_01824.
Step 14: 3-Oxodecanoyl-[acp] => (3R)-3-Hydroxydecanoyl-[acyl-carrier protein]. (3R)-3-Hydroxydecanoyl-[acyl-carrier protein] + NADP+ <=> 3-Oxodecanoyl-[acp] + NADPH (R04534, EC 1.1.1.100, 2.3.1.86). Catalysed by 3-oxoacyl-[acyl-carrier protein] reductase: PGUG_03250; fatty acid synthase subunit alpha, fungi type: PGUG_02105.
Step 15: (3R)-3-Hydroxydecanoyl-[acyl-carrier protein] => trans-Dec-2-enoyl-[acp]. (3R)-3-Hydroxydecanoyl-[acyl-carrier protein] <=> trans-Dec-2-enoyl-[acp] + H2O (R04535, EC 2.3.1.86, 4.2.1.-). Catalysed by fatty acid synthase subunit beta, fungi type: PGUG_02173; 3-hydroxyacyl-thioester dehydratase, fungi type: PGUG_04573.
Step 16: trans-Dec-2-enoyl-[acp] => Decanoyl-[acp]. Decanoyl-[acp] + NADP+ <=> trans-Dec-2-enoyl-[acp] + NADPH + H+ (R04962, EC 2.3.1.86, 1.3.1.-). Catalysed by fatty acid synthase subunit beta, fungi type: PGUG_02173; mitochondrial enoyl-[acyl-carrier protein] reductase / trans-2-enoyl-CoA reductase: PGUG_01862, PGUG_05322.
Step 17: Decanoyl-[acp] + Malonyl-[acyl-carrier protein] => 3-Oxododecanoyl-[acp]. Decanoyl-[acp] + Malonyl-[acyl-carrier protein] <=> 3-Oxododecanoyl-[acp] + CO2 + Acyl-carrier protein (R04963, EC 2.3.1.179, 2.3.1.86). Catalysed by fatty acid synthase subunit alpha, fungi type: PGUG_02105; 3-oxoacyl-[acyl-carrier-protein] synthase II: PGUG_01824.
Step 18: 3-Oxododecanoyl-[acp] => (3R)-3-Hydroxydodecanoyl-[acyl-carrier protein]. (3R)-3-Hydroxydodecanoyl-[acyl-carrier protein] + NADP+ <=> 3-Oxododecanoyl-[acp] + NADPH + H+ (R04964, EC 1.1.1.100, 2.3.1.86). Catalysed by 3-oxoacyl-[acyl-carrier protein] reductase: PGUG_03250; fatty acid synthase subunit alpha, fungi type: PGUG_02105.
Step 19: (3R)-3-Hydroxydodecanoyl-[acyl-carrier protein] => trans-Dodec-2-enoyl-[acp]. (3R)-3-Hydroxydodecanoyl-[acyl-carrier protein] <=> trans-Dodec-2-enoyl-[acp] + H2O (R04965, EC 2.3.1.86, 4.2.1.-). Catalysed by fatty acid synthase subunit beta, fungi type: PGUG_02173; 3-hydroxyacyl-thioester dehydratase, fungi type: PGUG_04573.
Step 20: trans-Dodec-2-enoyl-[acp] => Dodecanoyl-[acyl-carrier protein]. Dodecanoyl-[acyl-carrier protein] + NADP+ <=> trans-Dodec-2-enoyl-[acp] + NADPH + H+ (R04725, EC 2.3.1.86, 1.3.1.-). Catalysed by fatty acid synthase subunit beta, fungi type: PGUG_02173; mitochondrial enoyl-[acyl-carrier protein] reductase / trans-2-enoyl-CoA reductase: PGUG_01862, PGUG_05322.
Step 21: Dodecanoyl-[acyl-carrier protein] + Malonyl-[acyl-carrier protein] => 3-Oxotetradecanoyl-[acp]. Dodecanoyl-[acyl-carrier protein] + Malonyl-[acyl-carrier protein] <=> 3-Oxotetradecanoyl-[acp] + CO2 + Acyl-carrier protein (R04726, EC 2.3.1.179, 2.3.1.86). Catalysed by fatty acid synthase subunit alpha, fungi type: PGUG_02105; 3-oxoacyl-[acyl-carrier-protein] synthase II: PGUG_01824.
Step 22: 3-Oxotetradecanoyl-[acp] => (3R)-3-Hydroxytetradecanoyl-[acyl-carrier protein]. (3R)-3-Hydroxytetradecanoyl-[acyl-carrier protein] + NADP+ <=> 3-Oxotetradecanoyl-[acp] + NADPH + H+ (R04566, EC 1.1.1.100, 2.3.1.86). Catalysed by 3-oxoacyl-[acyl-carrier protein] reductase: PGUG_03250; fatty acid synthase subunit alpha, fungi type: PGUG_02105.
Step 23: (3R)-3-Hydroxytetradecanoyl-[acyl-carrier protein] => trans-Tetradec-2-enoyl-[acp]. (3R)-3-Hydroxytetradecanoyl-[acyl-carrier protein] <=> trans-Tetradec-2-enoyl-[acp] + H2O (R04568, EC 2.3.1.86, 4.2.1.-). Catalysed by fatty acid synthase subunit beta, fungi type: PGUG_02173; 3-hydroxyacyl-thioester dehydratase, fungi type: PGUG_04573.
Step 24: trans-Tetradec-2-enoyl-[acp] => Tetradecanoyl-[acp]. Tetradecanoyl-[acp] + NADP+ <=> trans-Tetradec-2-enoyl-[acp] + NADPH + H+ (R04967, EC 2.3.1.86, 1.3.1.-). Catalysed by fatty acid synthase subunit beta, fungi type: PGUG_02173; mitochondrial enoyl-[acyl-carrier protein] reductase / trans-2-enoyl-CoA reductase: PGUG_01862, PGUG_05322.
Step 25: Tetradecanoyl-[acp] + Malonyl-[acyl-carrier protein] => 3-Oxohexadecanoyl-[acp]. Tetradecanoyl-[acp] + Malonyl-[acyl-carrier protein] <=> 3-Oxohexadecanoyl-[acp] + CO2 + Acyl-carrier protein (R04968, EC 2.3.1.179, 2.3.1.86). Catalysed by fatty acid synthase subunit alpha, fungi type: PGUG_02105; 3-oxoacyl-[acyl-carrier-protein] synthase II: PGUG_01824.
Step 26: 3-Oxohexadecanoyl-[acp] => (3R)-3-Hydroxypalmitoyl-[acyl-carrier protein]. (3R)-3-Hydroxypalmitoyl-[acyl-carrier protein] + NADP+ <=> 3-Oxohexadecanoyl-[acp] + NADPH + H+ (R04543, EC 1.1.1.100, 2.3.1.86). Catalysed by 3-oxoacyl-[acyl-carrier protein] reductase: PGUG_03250; fatty acid synthase subunit alpha, fungi type: PGUG_02105.
Step 27: (3R)-3-Hydroxypalmitoyl-[acyl-carrier protein] => trans-Hexadec-2-enoyl-[acp]. (3R)-3-Hydroxypalmitoyl-[acyl-carrier protein] <=> trans-Hexadec-2-enoyl-[acp] + H2O (R04544, EC 2.3.1.86, 4.2.1.-). Catalysed by fatty acid synthase subunit beta, fungi type: PGUG_02173; 3-hydroxyacyl-thioester dehydratase, fungi type: PGUG_04573.
Step 28: trans-Hexadec-2-enoyl-[acp] => Hexadecanoyl-[acp]. Hexadecanoyl-[acp] + NADP+ <=> trans-Hexadec-2-enoyl-[acp] + NADPH + H+ (R04970, EC 2.3.1.86, 1.3.1.-). Catalysed by fatty acid synthase subunit beta, fungi type: PGUG_02173; mitochondrial enoyl-[acyl-carrier protein] reductase / trans-2-enoyl-CoA reductase: PGUG_01862, PGUG_05322.

## Fatty acid biosynthesis, initiation (module M00082, complete in this genome)
Step 1: Acetyl-CoA => Malonyl-CoA. ATP + Acetyl-CoA + HCO3- <=> ADP + Orthophosphate + Malonyl-CoA (R00742, EC 6.4.1.2). Catalysed by acetyl-CoA carboxylase / biotin carboxylase 1: PGUG_00805.
Step 2: Malonyl-CoA => Malonyl-[acyl-carrier protein]. Malonyl-CoA + Acyl-carrier protein <=> CoA + Malonyl-[acyl-carrier protein] (R01626, EC 2.3.1.39, 2.3.1.86). Catalysed by [acyl-carrier-protein] S-malonyltransferase: PGUG_04086; fatty acid synthase subunit beta, fungi type: PGUG_02173.
Step 3: From the substrate of step 1: Acetyl-CoA => Acetyl-[acyl-carrier protein]. Acetyl-CoA + Acyl-carrier protein <=> CoA + Acetyl-[acyl-carrier protein] (R01624, EC 2.3.1.86). Catalysed by fatty acid synthase subunit beta, fungi type: PGUG_02173.
Step 4: Acetyl-[acyl-carrier protein] + Malonyl-[acyl-carrier protein] => Acetoacetyl-[acp]. Reaction R04355 (PGUG_02105, PGUG_01824), as in step 1 of module M00083.

## beta-Oxidation (module M00087, partly present)
Step 1: Palmitoyl-CoA => trans-Hexadec-2-enoyl-CoA. Palmitoyl-CoA + FAD <=> trans-Hexadec-2-enoyl-CoA + FADH2 (R01279, EC 1.3.3.6, 1.3.8.7). Catalysed by acyl-CoA oxidase: PGUG_00645, PGUG_00646, PGUG_01193; acyl-CoA dehydrogenase: PGUG_00776.
Step 2: trans-Hexadec-2-enoyl-CoA <=> (S)-3-Hydroxyhexadecanoyl-CoA. Reaction R04738. No gene is listed for this step.
Step 3: (S)-3-Hydroxyhexadecanoyl-CoA <=> 3-Oxopalmitoyl-CoA. Reaction R04737. No gene is listed for this step.
Step 4: 3-Oxopalmitoyl-CoA <=> Tetradecanoyl-CoA + Acetyl-CoA. Tetradecanoyl-CoA + Acetyl-CoA <=> CoA + 3-Oxopalmitoyl-CoA (R03991, EC 2.3.1.16). Catalysed by acetyl-CoA acyltransferase 1: PGUG_01256, PGUG_01298.
Step 5: Tetradecanoyl-CoA => trans-Tetradec-2-enoyl-CoA. Tetradecanoyl-CoA + FAD <=> trans-Tetradec-2-enoyl-CoA + FADH2 (R03990, EC 1.3.3.6, 1.3.8.7). Catalysed by acyl-CoA oxidase: PGUG_00645, PGUG_00646, PGUG_01193; acyl-CoA dehydrogenase: PGUG_00776.
Step 6: trans-Tetradec-2-enoyl-CoA <=> (S)-3-Hydroxytetradecanoyl-CoA. Reaction R04740. No gene is listed for this step.
Step 7: (S)-3-Hydroxytetradecanoyl-CoA <=> 3-Oxotetradecanoyl-CoA. Reaction R04739. No gene is listed for this step.
Step 8: 3-Oxotetradecanoyl-CoA <=> Lauroyl-CoA + Acetyl-CoA. Lauroyl-CoA + Acetyl-CoA <=> CoA + 3-Oxotetradecanoyl-CoA (R03858, EC 2.3.1.16). Catalysed by acetyl-CoA acyltransferase 1: PGUG_01256, PGUG_01298.
Step 9: Lauroyl-CoA => 2-trans-Dodecenoyl-CoA. Lauroyl-CoA + FAD <=> 2-trans-Dodecenoyl-CoA + FADH2 (R03857, EC 1.3.3.6, 1.3.8.7). Catalysed by acyl-CoA oxidase: PGUG_00645, PGUG_00646, PGUG_01193; acyl-CoA dehydrogenase: PGUG_00776.
Step 10: 2-trans-Dodecenoyl-CoA <=> (S)-3-Hydroxydodecanoyl-CoA. Reaction R04170. No gene is listed for this step.
Step 11: (S)-3-Hydroxydodecanoyl-CoA <=> 3-Oxododecanoyl-CoA. Reaction R04741. No gene is listed for this step.
Step 12: 3-Oxododecanoyl-CoA <=> Decanoyl-CoA + Acetyl-CoA. Decanoyl-CoA + Acetyl-CoA <=> CoA + 3-Oxododecanoyl-CoA (R04742, EC 2.3.1.16). Catalysed by acetyl-CoA acyltransferase 1: PGUG_01256, PGUG_01298.
Step 13: Decanoyl-CoA => trans-Dec-2-enoyl-CoA. Decanoyl-CoA + FAD <=> trans-Dec-2-enoyl-CoA + FADH2 (R04754, EC 1.3.3.6, 1.3.8.7). Catalysed by acyl-CoA oxidase: PGUG_00645, PGUG_00646, PGUG_01193; acyl-CoA dehydrogenase: PGUG_00776.
Step 14: trans-Dec-2-enoyl-CoA <=> (S)-Hydroxydecanoyl-CoA. Reaction R04744. No gene is listed for this step.
Step 15: (S)-Hydroxydecanoyl-CoA <=> 3-Oxodecanoyl-CoA. Reaction R04743. No gene is listed for this step.
Step 16: 3-Oxodecanoyl-CoA <=> Octanoyl-CoA + Acetyl-CoA. Octanoyl-CoA + Acetyl-CoA <=> CoA + 3-Oxodecanoyl-CoA (R03778, EC 2.3.1.16). Catalysed by acetyl-CoA acyltransferase 1: PGUG_01256, PGUG_01298.
Step 17: Octanoyl-CoA => trans-Oct-2-enoyl-CoA. Octanoyl-CoA + FAD <=> trans-Oct-2-enoyl-CoA + FADH2 (R03777, EC 1.3.3.6, 1.3.8.7). Catalysed by acyl-CoA oxidase: PGUG_00645, PGUG_00646, PGUG_01193; acyl-CoA dehydrogenase: PGUG_00776.
Step 18: trans-Oct-2-enoyl-CoA <=> (S)-3-Hydroxyoctanoyl-CoA. Reaction R04746. No gene is listed for this step.
Step 19: (S)-3-Hydroxyoctanoyl-CoA <=> 3-Oxooctanoyl-CoA. Reaction R04745. No gene is listed for this step.
Step 20: 3-Oxooctanoyl-CoA <=> Hexanoyl-CoA + Acetyl-CoA. Hexanoyl-CoA + Acetyl-CoA <=> CoA + 3-Oxooctanoyl-CoA (R04747, EC 2.3.1.16). Catalysed by acetyl-CoA acyltransferase 1: PGUG_01256, PGUG_01298.
Step 21: Hexanoyl-CoA => trans-Hex-2-enoyl-CoA. Hexanoyl-CoA + FAD <=> trans-Hex-2-enoyl-CoA + FADH2 (R04751, EC 1.3.3.6, 1.3.8.7). Catalysed by acyl-CoA oxidase: PGUG_00645, PGUG_00646, PGUG_01193; acyl-CoA dehydrogenase: PGUG_00776.
Step 22: trans-Hex-2-enoyl-CoA <=> (S)-Hydroxyhexanoyl-CoA. Reaction R04749. No gene is listed for this step.
Step 23: (S)-Hydroxyhexanoyl-CoA <=> 3-Oxohexanoyl-CoA. Reaction R04748. No gene is listed for this step.
Step 24: 3-Oxohexanoyl-CoA <=> Butanoyl-CoA + Acetyl-CoA. Acetyl-CoA + Butanoyl-CoA <=> CoA + 3-Oxohexanoyl-CoA (R01177, EC 2.3.1.16, 2.3.1.9). Catalysed by acetyl-CoA C-acetyltransferase: PGUG_01489; acetyl-CoA acyltransferase 1: PGUG_01256, PGUG_01298.
Step 25: Butanoyl-CoA <=> Crotonoyl-CoA. Butanoyl-CoA + FAD <=> FADH2 + Crotonoyl-CoA (R01175, EC 1.3.3.6, 1.3.8.7). Catalysed by acyl-CoA oxidase: PGUG_00645, PGUG_00646, PGUG_01193; acyl-CoA dehydrogenase: PGUG_00776.
Step 26: Crotonoyl-CoA <=> (S)-3-Hydroxybutanoyl-CoA. Reaction R03026. No gene is listed for this step.
Step 27: (S)-3-Hydroxybutanoyl-CoA <=> Acetoacetyl-CoA. Reaction R01975. No gene is listed for this step.
Step 28: Acetoacetyl-CoA <=> Acetyl-CoA. 2 Acetyl-CoA <=> CoA + Acetoacetyl-CoA (R00238, EC 2.3.1.16, 2.3.1.9). Catalysed by acetyl-CoA C-acetyltransferase: PGUG_01489; acetyl-CoA acyltransferase 1: PGUG_01256, PGUG_01298.

## beta-Oxidation, peroxisome, VLCFA (module M00861, partly present)
Step 1: (6Z,9Z,12Z,15Z,18Z,21Z)-Tetracosahexaenoyl-CoA => (2E,6Z,9Z,12Z,15Z,18Z,21Z)-Tetracosaheptaenoyl-CoA. (6Z,9Z,12Z,15Z,18Z,21Z)-Tetracosahexaenoyl-CoA + Oxygen <=> (2E,6Z,9Z,12Z,15Z,18Z,21Z)-Tetracosaheptaenoyl-CoA + Hydrogen peroxide (R07934, EC 1.3.3.6). Catalysed by acyl-CoA oxidase: PGUG_00645, PGUG_00646, PGUG_01193.
Step 2: (2E,6Z,9Z,12Z,15Z,18Z,21Z)-Tetracosaheptaenoyl-CoA => (3R,6Z,9Z,12Z,15Z,18Z,21Z)-3-Hydroxytetracosahexaenoyl-CoA. Reaction R07935. No gene is listed for this step.
Step 3: (3R,6Z,9Z,12Z,15Z,18Z,21Z)-3-Hydroxytetracosahexaenoyl-CoA => (6Z,9Z,12Z,15Z,18Z,21Z)-3-Oxotetracosahexaenoyl-CoA. Reaction R07936. No gene is listed for this step.
Step 4: (6Z,9Z,12Z,15Z,18Z,21Z)-3-Oxotetracosahexaenoyl-CoA => (4Z,7Z,10Z,13Z,16Z,19Z)-Docosahexaenoyl-CoA. (4Z,7Z,10Z,13Z,16Z,19Z)-Docosahexaenoyl-CoA + Acetyl-CoA <=> CoA + (6Z,9Z,12Z,15Z,18Z,21Z)-3-Oxotetracosahexaenoyl-CoA (R07937, EC 2.3.1.16). Catalysed by acetyl-CoA acyltransferase 1: PGUG_01256, PGUG_01298.
Step 5: New starting compound: (6Z,9Z,12Z,15Z,18Z)-Tetracosapentaenoyl-CoA => (2E,6Z,9Z,12Z,15Z,18Z)-Tetracosahexaenoyl-CoA. (6Z,9Z,12Z,15Z,18Z)-Tetracosapentaenoyl-CoA + Oxygen <=> (2E,6Z,9Z,12Z,15Z,18Z)-Tetracosahexaenoyl-CoA + Hydrogen peroxide (R07950, EC 1.3.3.6). Catalysed by acyl-CoA oxidase: PGUG_00645, PGUG_00646, PGUG_01193.
Step 6: (2E,6Z,9Z,12Z,15Z,18Z)-Tetracosahexaenoyl-CoA => (3R,6Z,9Z,12Z,15Z,18Z)-3-Hydroxytetracosapentaenoyl-CoA. Reaction R07951. No gene is listed for this step.
Step 7: (3R,6Z,9Z,12Z,15Z,18Z)-3-Hydroxytetracosapentaenoyl-CoA => (6Z,9Z,12Z,15Z,18Z)-3-Oxotetracosapentaenoyl-CoA. Reaction R07952. No gene is listed for this step.
Step 8: (6Z,9Z,12Z,15Z,18Z)-3-Oxotetracosapentaenoyl-CoA => (4Z,7Z,10Z,13Z,16Z)-Docosapentaenoyl-CoA. (4Z,7Z,10Z,13Z,16Z)-Docosapentaenoyl-CoA + Acetyl-CoA <=> CoA + (6Z,9Z,12Z,15Z,18Z)-3-Oxotetracosapentaenoyl-CoA (R07953, EC 2.3.1.16). Catalysed by acetyl-CoA acyltransferase 1: PGUG_01256, PGUG_01298.

## Further reactions
- trans-Hex-2-enoyl-CoA => Hexanoyl-CoA. trans-Hex-2-enoyl-CoA + NADPH + H+ <=> Hexanoyl-CoA + NADP+ (R06985, EC 1.3.1.38). Catalysed by mitochondrial enoyl-[acyl-carrier protein] reductase / trans-2-enoyl-CoA reductase: PGUG_01862, PGUG_05322.
- trans-Oct-2-enoyl-CoA => Octanoyl-CoA. Octanoyl-CoA + NADP+ <=> trans-Oct-2-enoyl-CoA + NADPH + H+ (R03776, EC 1.3.1.38). Catalysed by mitochondrial enoyl-[acyl-carrier protein] reductase / trans-2-enoyl-CoA reductase: PGUG_01862, PGUG_05322.
- trans-Dec-2-enoyl-CoA => Decanoyl-CoA. Decanoyl-CoA + NADP+ <=> trans-Dec-2-enoyl-CoA + NADPH + H+ (R04753, EC 1.3.1.38). Catalysed by mitochondrial enoyl-[acyl-carrier protein] reductase / trans-2-enoyl-CoA reductase: PGUG_01862, PGUG_05322.
- 2-trans-Dodecenoyl-CoA => Lauroyl-CoA. Lauroyl-CoA + NADP+ <=> 2-trans-Dodecenoyl-CoA + NADPH + H+ (R03856, EC 1.3.1.38). Catalysed by mitochondrial enoyl-[acyl-carrier protein] reductase / trans-2-enoyl-CoA reductase: PGUG_01862, PGUG_05322.
- trans-Tetradec-2-enoyl-CoA => Tetradecanoyl-CoA. Tetradecanoyl-CoA + NADP+ <=> trans-Tetradec-2-enoyl-CoA + NADPH + H+ (R03989, EC 1.3.1.38). Catalysed by mitochondrial enoyl-[acyl-carrier protein] reductase / trans-2-enoyl-CoA reductase: PGUG_01862, PGUG_05322.
- trans-Hexadec-2-enoyl-CoA => Palmitoyl-CoA. Palmitoyl-CoA + NADP+ <=> trans-Hexadec-2-enoyl-CoA + NADPH + H+ (R01278, EC 1.3.1.38). Catalysed by mitochondrial enoyl-[acyl-carrier protein] reductase / trans-2-enoyl-CoA reductase: PGUG_01862, PGUG_05322.
- Hexadecanoic acid => Palmitoyl-CoA. ATP + Hexadecanoic acid + CoA <=> AMP + Palmitoyl-CoA + Diphosphate (R01280, EC 6.2.1.3). Catalysed by long-chain-fatty-acid---CoA ligase: PGUG_01679, PGUG_01748, PGUG_02895, PGUG_04686.
- Hexadecanoyl-[acp] => 3-Oxostearoyl-[acp]. Hexadecanoyl-[acp] + Malonyl-[acyl-carrier protein] <=> 3-Oxostearoyl-[acp] + Acyl-carrier protein + CO2 (R07762, EC 2.3.1.179, 2.3.1.199). Catalysed by 3-oxoacyl-[acyl-carrier-protein] synthase II: PGUG_01824; fatty acid elongase 2: PGUG_02768; fatty acid elongase 3: PGUG_02923.
- 3-Oxostearoyl-[acp] => (3R)-3-Hydroxyoctadecanoyl-[acyl-carrier protein]. 3-Oxostearoyl-[acp] + NADPH + H+ <=> (3R)-3-Hydroxyoctadecanoyl-[acyl-carrier protein] + NADP+ (R07763, EC 1.1.1.100). Catalysed by 3-oxoacyl-[acyl-carrier protein] reductase: PGUG_03250.
- Hexadecanoyl-[acp] => Palmitoyl-CoA. Hexadecanoyl-[acp] + CoA <=> Palmitoyl-CoA + Acyl-carrier protein (R10700, EC 2.3.1.86). Catalysed by fatty acid synthase subunit beta, fungi type: PGUG_02173.
- Palmitoyl-CoA => Hexadecanoic acid. Palmitoyl-CoA + H2O <=> CoA + Hexadecanoic acid (R01274, EC 3.1.2.22). Catalysed by palmitoyl-protein thioesterase: PGUG_01454.
- Palmitoyl-CoA => 3-Oxostearoyl-CoA. Malonyl-CoA + Palmitoyl-CoA <=> 3-Oxostearoyl-CoA + CoA + CO2 (R07758, EC 2.3.1.199). Catalysed by fatty acid elongase 2: PGUG_02768; fatty acid elongase 3: PGUG_02923.
- 3-Oxostearoyl-CoA => 3-Hydroxyoctadecanoyl-CoA. 3-Oxostearoyl-CoA + NADPH + H+ <=> 3-Hydroxyoctadecanoyl-CoA + NADP+ (R07759, EC 1.1.1.330). Catalysed by 17beta-estradiol 17-dehydrogenase / very-long-chain 3-oxoacyl-CoA reductase: PGUG_04787.
- 3-Hydroxyoctadecanoyl-CoA => (2E)-Octadecenoyl-CoA. 3-Hydroxyoctadecanoyl-CoA <=> (2E)-Octadecenoyl-CoA + H2O (R07760, EC 4.2.1.134). Catalysed by very-long-chain (3R)-3-hydroxyacyl-CoA dehydratase: PGUG_03908, PGUG_03909.
- (2E)-Octadecenoyl-CoA => Stearoyl-CoA. (2E)-Octadecenoyl-CoA + NADPH + H+ <=> Stearoyl-CoA + NADP+ (R07761, EC 1.3.1.93). Catalysed by very-long-chain enoyl-CoA reductase: PGUG_00050.
- Links Stearoyl-CoA and Oleoyl-CoA. Stearoyl-CoA + 2 Ferrocytochrome b5 + Oxygen + 2 H+ <=> Oleoyl-CoA + 2 Ferricytochrome b5 + 2 H2O (R02222, EC 1.14.19.1). Catalysed by stearoyl-CoA desaturase (Delta-9 desaturase): PGUG_00455, PGUG_04871.
- Links Oleoyl-CoA and Linoleoyl-CoA. Oleoyl-CoA + 2 Ferrocytochrome b5 + Oxygen + 2 H+ <=> Linoleoyl-CoA + 2 Ferricytochrome b5 + 2 H2O (R11043, EC 1.14.19.6). Catalysed by omega-6 fatty acid desaturase / acyl-lipid omega-6 desaturase (Delta-12 desaturase): PGUG_02928.
- Linoleoyl-CoA => (9Z,12Z,15Z)-Octadecatrienoyl-CoA. Linoleoyl-CoA + 2 Ferrocytochrome b5 + Oxygen + 2 H+ <=> (9Z,12Z,15Z)-Octadecatrienoyl-CoA + 2 Ferricytochrome b5 + 2 H2O (R12205, EC 1.14.19.-). Catalysed by omega-3 fatty acid desaturase (Delta-15 desaturase): PGUG_03640.

## Modules complete in this genome
- beta-Oxidation, acyl-CoA synthesis (M00086)
- Fatty acid elongation in endoplasmic reticulum (M00415)
- Fatty acid biosynthesis, initiation (M00082)
- Fatty acid biosynthesis, elongation (M00083)
- Fatty acid biosynthesis in mitochondria, fungi (M00874)
